A KEGG organism pathway
Organism: Streptomyces noursei ZPM (Prokaryotes > Bacteria > Actinomycetota > Streptomyces) (part 10 of 10)
Projected from a reference pathway through KEGG orthologs, so not all of it need apply to this organism.

## Further reactions
- Deoxyuridine <=> dUMP. ATP + Deoxyuridine <=> ADP + dUMP (R02099, EC 2.7.1.21). Catalysed by thymidine kinase: SAZ_12305.
- Deoxyuridine <=> dUMP. dUMP + H2O <=> Deoxyuridine + Orthophosphate (R02102, EC 3.1.3.5). Catalysed by 5'-nucleotidase: SAZ_10705, SAZ_25190; 5'-nucleotidase: SAZ_17610.
- Deoxyuridine <=> Uracil. Deoxyuridine + Orthophosphate <=> Uracil + 2-Deoxy-D-ribose 1-phosphate (R02484, EC 2.4.2.4, 2.4.2.1). Catalysed by thymidine phosphorylase: SAZ_27085; purine-nucleoside phosphorylase: SAZ_27205.
- Prostaglandin F2alpha <=> Prostaglandin E2. Prostaglandin F2alpha + NADP+ <=> Prostaglandin E2 + NADPH + H+ (R02581, EC 1.1.1.184, 1.1.1.189). Catalysed by carbonyl reductase 1: SAZ_05530.
- beta-D-Fructose 6-phosphate <=> alpha-D-Glucose 6-phosphate. alpha-D-Glucose 6-phosphate <=> beta-D-Fructose 6-phosphate (R02740, EC 5.3.1.9). Catalysed by glucose-6-phosphate isomerase: pgi.
- 2-Deoxy-D-ribose 5-phosphate <=> D-Glyceraldehyde 3-phosphate. 2-Deoxy-D-ribose 5-phosphate <=> D-Glyceraldehyde 3-phosphate + Acetaldehyde (R01066, EC 4.1.2.4). Catalysed by deoxyribose-phosphate aldolase: SAZ_27165.
- 2-Deoxy-D-ribose 5-phosphate <=> Deoxyribose. 2-Deoxy-D-ribose 5-phosphate + ADP <=> Deoxyribose + ATP (R02750, EC 2.7.1.15). Catalysed by ribokinase: SAZ_15825.
- 3-Oxoacyl-[acyl-carrier protein] <=> (3R)-3-Hydroxyacyl-[acyl-carrier protein]. (3R)-3-Hydroxyacyl-[acyl-carrier protein] + NADP+ <=> 3-Oxoacyl-[acyl-carrier protein] + NADPH + H+ (R02767, EC 1.1.1.100). Catalysed by 3-oxoacyl-[acyl-carrier protein] reductase: SAZ_02625, SAZ_03090, SAZ_05770, SAZ_08320, SAZ_08340, SAZ_11245, SAZ_12930, SAZ_13040, SAZ_13165, SAZ_16110, SAZ_24820, SAZ_28550, SAZ_37910, SAZ_38345, SAZ_41895.
- (3R)-3-Hydroxyacyl-[acyl-carrier protein] <=> trans-2,3-Dehydroacyl-[acyl-carrier protein]. (3R)-3-Hydroxyacyl-[acyl-carrier protein] <=> trans-2,3-Dehydroacyl-[acyl-carrier protein] + H2O (R10208, EC 4.2.1.59). Catalysed by 3-hydroxyacyl-[acyl-carrier-protein] dehydratase: SAZ_39090.
- UDP-N-acetylmuramoyl-L-alanine <=> UDP-N-acetylmuramoyl-L-alanyl-D-glutamate. ATP + UDP-N-acetylmuramoyl-L-alanine + D-Glutamate <=> ADP + Orthophosphate + UDP-N-acetylmuramoyl-L-alanyl-D-glutamate (R02783, EC 6.3.2.9). Catalysed by UDP-N-acetylmuramoylalanine--D-glutamate ligase: murD (SAZ_14160).
- UDP-N-acetylmuramoyl-L-alanyl-gamma-D-glutamyl-L-lysine <=> UDPMurNAc(oyl-L-Ala-D-gamma-Glu-L-Lys-D-Ala-D-Ala). ATP + UDP-N-acetylmuramoyl-L-alanyl-gamma-D-glutamyl-L-lysine + D-Alanyl-D-alanine <=> ADP + Orthophosphate + UDPMurNAc(oyl-L-Ala-D-gamma-Glu-L-Lys-D-Ala-D-Ala) (R04573, EC 6.3.2.10). Catalysed by UDP-N-acetylmuramoyl-tripeptide--D-alanyl-D-alanine ligase: SAZ_14170.
- UDPMurNAc(oyl-L-Ala-D-gamma-Glu-L-Lys-D-Ala-D-Ala) <=> MurAc(oyl-L-Ala-D-gamma-Glu-L-Lys-D-Ala-D-Ala)-diphospho-undecaprenol. UDPMurNAc(oyl-L-Ala-D-gamma-Glu-L-Lys-D-Ala-D-Ala) + di-trans,poly-cis-Undecaprenyl phosphate <=> UMP + MurAc(oyl-L-Ala-D-gamma-Glu-L-Lys-D-Ala-D-Ala)-diphospho-undecaprenol (R05629, EC 2.7.8.13). Catalysed by phospho-N-acetylmuramoyl-pentapeptide-transferase: SAZ_14165.
- MurAc(oyl-L-Ala-D-gamma-Glu-L-Lys-D-Ala-D-Ala)-diphospho-undecaprenol <=> Undecaprenyl-diphospho-N-acetylmuramoyl-(N-acetylglucosamine)-L-alanyl-gamma-D-glutamyl-L-lysyl-D-alanyl-D-alanine. MurAc(oyl-L-Ala-D-gamma-Glu-L-Lys-D-Ala-D-Ala)-diphospho-undecaprenol + UDP-N-acetyl-alpha-D-glucosamine <=> Undecaprenyl-diphospho-N-acetylmuramoyl-(N-acetylglucosamine)-L-alanyl-gamma-D-glutamyl-L-lysyl-D-alanyl-D-alanine + UDP (R05662, EC 2.4.1.227). Catalysed by UDP-N-acetylglucosamine--N-acetylmuramyl-(pentapeptide) pyrophosphoryl-undecaprenol N-acetylglucosamine transferase: SAZ_03475, SAZ_14150, SAZ_29320.
- Undecaprenyl-diphospho-N-acetylmuramoyl-(N-acetylglucosamine)-L-alanyl-gamma-D-glutamyl-L-lysyl-D-alanyl-D-alanine <=> Undecaprenyl-diphospho-N-acetylmuramoyl-(N-acetylglucosamine)-L-alanyl-D-isoglutaminyl-L-lysyl-D-alanyl-D-alanine. ATP + Undecaprenyl-diphospho-N-acetylmuramoyl-(N-acetylglucosamine)-L-alanyl-gamma-D-glutamyl-L-lysyl-D-alanyl-D-alanine + Ammonia <=> ADP + Orthophosphate + Undecaprenyl-diphospho-N-acetylmuramoyl-(N-acetylglucosamine)-L-alanyl-D-isoglutaminyl-L-lysyl-D-alanyl-D-alanine (R05030, EC 6.3.5.13). Catalysed by lipid II isoglutaminyl synthase (glutamine-hydrolysing): SAZ_37770; lipid II isoglutaminyl synthase (glutamine-hydrolysing): SAZ_37775.
- XTP <=> Xanthosine 5'-phosphate. XTP + H2O <=> Xanthosine 5'-phosphate + Diphosphate (R02720, EC 3.6.1.66). Catalysed by XTP/dITP diphosphohydrolase: SAZ_17775.
- Pantetheine <=> Pantetheine 4'-phosphate. ATP + Pantetheine <=> ADP + Pantetheine 4'-phosphate (R02971, EC 2.7.1.33). Catalysed by type I pantothenate kinase: SAZ_20100; type III pantothenate kinase: SAZ_24540.
- Reduced coenzyme F420 <=> Coenzyme F420. Coenzyme F420 + Hydrogen <=> Reduced coenzyme F420 (R03025, EC 1.12.98.1). Catalysed by coenzyme F420 hydrogenase subunit beta: SAZ_02480.
- UDP-N-acetylmuramoyl-L-alanine <=> UDP-N-acetylmuramate. ATP + UDP-N-acetylmuramate + L-Alanine <=> ADP + Orthophosphate + UDP-N-acetylmuramoyl-L-alanine (R03193, EC 6.3.2.8). Catalysed by UDP-N-acetylmuramate--alanine ligase: SAZ_31415.
- O-Acetyl-L-homoserine <=> L-Cystathionine. O-Acetyl-L-homoserine + L-Cysteine <=> L-Cystathionine + Acetate (R03217, EC 2.5.1.48). Catalysed by cystathionine gamma-synthase: SAZ_27355.
- 4-Trimethylammoniobutanal <=> 4-Trimethylammoniobutanoate. 4-Trimethylammoniobutanal + NAD+ + H2O <=> 4-Trimethylammoniobutanoate + NADH + H+ (R03283, EC 1.2.1.3). Catalysed by aldehyde dehydrogenase (NAD+): SAZ_11645, SAZ_15390, SAZ_24315, SAZ_27160.
- 2-Carboxy-2,5-dihydro-5-oxofuran-2-acetate <=> 3-Carboxy-cis,cis-muconate (R03307, EC 5.5.1.2). Catalysed by 3-carboxy-cis,cis-muconate cycloisomerase: SAZ_02890.
- 3-Carboxy-cis,cis-muconate <=> 3,4-Dihydroxybenzoate. 3,4-Dihydroxybenzoate + Oxygen <=> 3-Carboxy-cis,cis-muconate (R01631, EC 1.13.11.3). Catalysed by protocatechuate 3,4-dioxygenase, alpha subunit: SAZ_02895, SAZ_31685; protocatechuate 3,4-dioxygenase, beta subunit: SAZ_02900, SAZ_31680.
- 2-Carboxy-2,5-dihydro-5-oxofuran-2-acetate <=> 2-Oxo-2,3-dihydrofuran-5-acetate. 2-Carboxy-2,5-dihydro-5-oxofuran-2-acetate <=> 2-Oxo-2,3-dihydrofuran-5-acetate + CO2 (R03470, EC 4.1.1.44). Catalysed by 4-carboxymuconolactone decarboxylase: SAZ_04895; 3-oxoadipate enol-lactonase / 4-carboxymuconolactone decarboxylase: SAZ_31690, SAZ_33205.
- 2',3'-Cyclic AMP <=> 3'-AMP. 2',3'-Cyclic AMP + H2O <=> 3'-AMP (R03537, EC 3.1.4.16). Catalysed by 2',3'-cyclic-nucleotide 2'-phosphodiesterase / 3'-nucleotidase: SAZ_13760; 2',3'-cyclic-nucleotide 2'-phosphodiesterase: SAZ_39375.
- 3'-AMP <=> Adenosine. 3'-AMP + H2O <=> Adenosine + Orthophosphate (R01562, EC 3.1.3.6). Catalysed by 2',3'-cyclic-nucleotide 2'-phosphodiesterase / 3'-nucleotidase: SAZ_13760.
- 2',3'-Cyclic UMP <=> 3'-UMP. 2',3'-Cyclic UMP + H2O <=> 3'-UMP (R03538, EC 3.1.4.16). Catalysed by 2',3'-cyclic-nucleotide 2'-phosphodiesterase / 3'-nucleotidase: SAZ_13760; 2',3'-cyclic-nucleotide 2'-phosphodiesterase: SAZ_39375.
- 3'-UMP <=> Uridine. 3'-UMP + H2O <=> Uridine + Orthophosphate (R01877, EC 3.1.3.6). Catalysed by 2',3'-cyclic-nucleotide 2'-phosphodiesterase / 3'-nucleotidase: SAZ_13760.
- Cyanate <=> Carbamate. Cyanate + H+ + HCO3- <=> CO2 + Carbamate (R03546, EC 4.2.1.104). Catalysed by cyanate lyase: SAZ_03145.
- Carbamate <=> Carbamoyl phosphate. ATP + Carbamate <=> ADP + Carbamoyl phosphate (R01395, EC 6.3.5.5). Catalysed by carbamoyl-phosphate synthase large subunit: SAZ_10280; carbamoyl-phosphate synthase small subunit: SAZ_10285.
- D-Allose 6-phosphate <=> D-Allulose 6-phosphate (R09030, EC 5.3.1.6). Catalysed by ribose 5-phosphate isomerase B: SAZ_16805, SAZ_35575.
- L-Selenocysteine <=> L-Alanine + Hydrogen selenide. L-Selenocysteine + Reduced acceptor <=> Hydrogen selenide + L-Alanine + Acceptor (R03599, EC 4.4.1.16). Catalysed by cysteine desulfurase / selenocysteine lyase: SAZ_13330, SAZ_31860, SAZ_38750.
- 2-Dehydro-3-deoxy-L-fuconate <=> L-Fuconate. L-Fuconate <=> 2-Dehydro-3-deoxy-L-fuconate + H2O (R03688, EC 4.2.1.68). Catalysed by L-fuconate dehydratase: SAZ_11280.
- Phylloquinone <=> Phylloquinol. Phylloquinone + NADH + H+ <=> Phylloquinol + NAD+ (R03816, EC 1.6.5.2). Catalysed by NAD(P)H dehydrogenase (quinone): SAZ_23220, SAZ_39770; NAD(P)H dehydrogenase (quinone): SAZ_01230, SAZ_24335; NAD(P)H dehydrogenase (quinone): SAZ_01315, SAZ_41130.
- Glutaminyl-tRNA <=> L-Glutamyl-tRNA(Gln). Glutaminyl-tRNA + L-Glutamate + Orthophosphate + ADP <=> L-Glutamyl-tRNA(Gln) + L-Glutamine + ATP + H2O (R03905, EC 6.3.5.7). Catalysed by aspartyl-tRNA(Asn)/glutamyl-tRNA(Gln) amidotransferase subunit A: SAZ_02275, SAZ_17530, SAZ_29720; aspartyl-tRNA(Asn)/glutamyl-tRNA(Gln) amidotransferase subunit B: SAZ_29730; aspartyl-tRNA(Asn)/glutamyl-tRNA(Gln) amidotransferase subunit C: SAZ_29715.
- 2',3'-Cyclic CMP <=> 3'-CMP. 2',3'-Cyclic CMP + H2O <=> 3'-CMP (R03929, EC 3.1.4.16). Catalysed by 2',3'-cyclic-nucleotide 2'-phosphodiesterase / 3'-nucleotidase: SAZ_13760; 2',3'-cyclic-nucleotide 2'-phosphodiesterase: SAZ_39375.
- 3'-CMP <=> Cytidine. 3'-CMP + H2O <=> Cytidine + Orthophosphate (R02370, EC 3.1.3.6). Catalysed by 2',3'-cyclic-nucleotide 2'-phosphodiesterase / 3'-nucleotidase: SAZ_13760.
- 3-Hydroxyisovaleryl-CoA <=> 3-Methylcrotonyl-CoA. 3-Hydroxyisovaleryl-CoA <=> 3-Methylcrotonyl-CoA + H2O (R04137, EC 4.2.1.17). Catalysed by enoyl-CoA hydratase: SAZ_29465, SAZ_31030, SAZ_39605; 3-hydroxyacyl-CoA dehydrogenase / enoyl-CoA hydratase / 3-hydroxybutyryl-CoA epimerase: SAZ_35015.
- Globoside <=> alpha-D-Galactosyl-(1->4)-beta-D-galactosyl-(1->4)-beta-D-glucosyl-(1<->1)-ceramide. alpha-D-Galactosyl-(1->4)-beta-D-galactosyl-(1->4)-beta-D-glucosyl-(1<->1)-ceramide + N-Acetyl-D-galactosamine <=> Globoside + H2O (R04184, EC 3.2.1.52). Catalysed by hexosaminidase: SAZ_17350, SAZ_18010, SAZ_26940.
- alpha-D-Galactosyl-(1->4)-beta-D-galactosyl-(1->4)-beta-D-glucosyl-(1<->1)-ceramide <=> Lactosylceramide. alpha-D-Galactosyl-(1->4)-beta-D-galactosyl-(1->4)-beta-D-glucosyl-(1<->1)-ceramide + H2O <=> D-Galactose + Lactosylceramide (R03618, EC 3.2.1.22). Catalysed by alpha-galactosidase: SAZ_09225.
- (2S,3S)-3-Hydroxy-2-methylbutanoyl-CoA <=> 2-Methylacetoacetyl-CoA. (2S,3S)-3-Hydroxy-2-methylbutanoyl-CoA + NAD+ <=> 2-Methylacetoacetyl-CoA + NADH + H+ (R04203, EC 1.1.1.35). Catalysed by 3-hydroxyacyl-CoA dehydrogenase / enoyl-CoA hydratase / 3-hydroxybutyryl-CoA epimerase: SAZ_35015.
- (2S,3S)-3-Hydroxy-2-methylbutanoyl-CoA <=> 2-Methylbut-2-enoyl-CoA. (2S,3S)-3-Hydroxy-2-methylbutanoyl-CoA <=> 2-Methylbut-2-enoyl-CoA + H2O (R04204, EC 4.2.1.17). Catalysed by enoyl-CoA hydratase: SAZ_29465, SAZ_31030, SAZ_39605; 3-hydroxyacyl-CoA dehydrogenase / enoyl-CoA hydratase / 3-hydroxybutyryl-CoA epimerase: SAZ_35015.
- 2-Methylbut-2-enoyl-CoA <=> (S)-2-Methylbutanoyl-CoA. (S)-2-Methylbutanoyl-CoA + Acceptor <=> 2-Methylbut-2-enoyl-CoA + Reduced acceptor (R03172, EC 1.3.8.5, 1.3.8.7). Catalysed by acyl-CoA dehydrogenase: SAZ_11445, SAZ_31005, SAZ_38600, SAZ_39595, SAZ_40670; short-chain 2-methylacyl-CoA dehydrogenase: SAZ_17345.
- 4-Hydroxyphenylethanol <=> 4-Hydroxyphenylacetaldehyde. 4-Hydroxyphenylethanol + NAD+ <=> 4-Hydroxyphenylacetaldehyde + NADH + H+ (R04304, EC 1.1.1.90). Catalysed by aryl-alcohol dehydrogenase: SAZ_02195, SAZ_03635.
- O-1-Alk-1-enyl-2-acyl-sn-glycero-3-phosphoethanolamine <=> 1-Alkenyl-2-acylglycerol. O-1-Alk-1-enyl-2-acyl-sn-glycero-3-phosphoethanolamine + H2O <=> 1-Alkenyl-2-acylglycerol + Ethanolamine phosphate (R07381, EC 3.1.4.3). Catalysed by phospholipase C: SAZ_20805, SAZ_29760, SAZ_31750, SAZ_38775.
- N-Acetyl-D-galactosaminyl-(N-acetylneuraminyl)-D-galactosyl-D-glucosylceramide <=> GM3. N-Acetyl-D-galactosaminyl-(N-acetylneuraminyl)-D-galactosyl-D-glucosylceramide + H2O <=> GM3 + N-Acetyl-D-galactosamine (R04586, EC 3.2.1.52). Catalysed by hexosaminidase: SAZ_17350, SAZ_18010, SAZ_26940.
- GM3 <=> Lactosylceramide. Lactosylceramide + N-Acetylneuraminate <=> GM3 + H2O (R03491, EC 3.2.1.18). Catalysed by sialidase-1: SAZ_33760.
- 3-(3-Hydroxyphenyl)propanoic acid <=> 3-(2,3-Dihydroxyphenyl)propanoate. 3-(3-Hydroxyphenyl)propanoic acid + Oxygen + NADH + H+ <=> 3-(2,3-Dihydroxyphenyl)propanoate + H2O + NAD+ (R06786, EC 1.14.13.127). Catalysed by 3-(3-hydroxy-phenyl)propionate hydroxylase: SAZ_12610.
- Phenylpropanoate <=> cis-3-(Carboxy-ethyl)-3,5-cyclo-hexadiene-1,2-diol. Phenylpropanoate + Oxygen + NADH + H+ <=> cis-3-(Carboxy-ethyl)-3,5-cyclo-hexadiene-1,2-diol + NAD+ (R06782, EC 1.14.12.19). Catalysed by 3-phenylpropionate/trans-cinnamate dioxygenase ferredoxin reductase component: SAZ_05415, SAZ_14275, SAZ_16000, SAZ_16005, SAZ_24785, SAZ_39540, SAZ_41630; 3-phenylpropionate/trans-cinnamate dioxygenase ferredoxin component: SAZ_07420, SAZ_09015, SAZ_13340.
- 5-Hydroxyindoleacetaldehyde <=> 5-Hydroxyindoleacetate. 5-Hydroxyindoleacetaldehyde + NAD+ + H2O <=> 5-Hydroxyindoleacetate + H+ + NADH (R04903, EC 1.2.1.3). Catalysed by aldehyde dehydrogenase (NAD+): SAZ_11645, SAZ_15390, SAZ_24315, SAZ_27160.
- 5-Hydroxykynurenamine <=> 5-Hydroxykynurenine. 5-Hydroxykynurenamine + CO2 <=> 5-Hydroxykynurenine (R04909, EC 4.1.1.28). Catalysed by aromatic-L-amino-acid/L-tryptophan decarboxylase: SAZ_01240, SAZ_09825.
- Se-Methyl-L-selenocysteine <=> Methaneselenol. Se-Methyl-L-selenocysteine + H2O <=> Pyruvate + Ammonia + Methaneselenol (R09366, EC 4.4.1.1). Catalysed by cystathionine gamma-lyase: SAZ_22690.
- L-Selenocysteine <=> L-Selenocystathionine. O-Phosphorylhomoserine + L-Selenocysteine <=> L-Selenocystathionine + Orthophosphate (R04944, EC 2.5.1.48). Catalysed by cystathionine gamma-synthase: SAZ_27355.
- Selenohomocysteine <=> L-Selenomethionine. Selenohomocysteine + 5-Methyltetrahydropteroyltri-L-glutamate <=> L-Selenomethionine + Tetrahydropteroyltri-L-glutamate (R09365, EC 2.1.1.13, 2.1.1.14). Catalysed by 5-methyltetrahydrofolate--homocysteine methyltransferase: SAZ_11200, SAZ_11210, SAZ_39280; 5-methyltetrahydropteroyltriglutamate--homocysteine methyltransferase: SAZ_06905.
- L-Selenomethionine <=> Methaneselenol. L-Selenomethionine + H2O <=> Methaneselenol + Ammonia + 2-Oxobutanoate (R04770, EC 4.4.1.1). Catalysed by cystathionine gamma-lyase: SAZ_22690.
- L-Selenomethionine <=> Selenomethionyl-tRNA(Met). ATP + L-Selenomethionine + tRNA(Met) <=> AMP + Diphosphate + Selenomethionyl-tRNA(Met) (R04773, EC 6.1.1.10). Catalysed by methionyl-tRNA synthetase: SAZ_21965.
- L-Selenocysteine <=> L-Selenocystathionine. O-Succinyl-L-homoserine + L-Selenocysteine <=> L-Selenocystathionine + Succinate (R04946, EC 2.5.1.48). Catalysed by cystathionine gamma-synthase: SAZ_27355.
- GA2 <=> Lactosylceramide. GA2 + H2O <=> Lactosylceramide + N-Acetyl-D-galactosamine (R03492, EC 3.2.1.52). Catalysed by hexosaminidase: SAZ_17350, SAZ_18010, SAZ_26940.
- 2',3'-Cyclic GMP <=> Guanosine 3'-phosphate. 2',3'-Cyclic GMP + H2O <=> Guanosine 3'-phosphate (R05135, EC 3.1.4.16). Catalysed by 2',3'-cyclic-nucleotide 2'-phosphodiesterase / 3'-nucleotidase: SAZ_13760; 2',3'-cyclic-nucleotide 2'-phosphodiesterase: SAZ_39375.
- Guanosine 3'-phosphate <=> Guanosine. Guanosine 3'-phosphate + H2O <=> Guanosine + Orthophosphate (R02148, EC 3.1.3.6). Catalysed by 2',3'-cyclic-nucleotide 2'-phosphodiesterase / 3'-nucleotidase: SAZ_13760.
- trans-3-Chloroacrylic acid <=> trans-3-Chloroallyl aldehyde. trans-3-Chloroallyl aldehyde + H2O <=> trans-3-Chloroacrylic acid + 2 H+ (R05237, EC 1.2.1.3). Catalysed by aldehyde dehydrogenase (NAD+): SAZ_11645, SAZ_15390, SAZ_24315, SAZ_27160.
- trans-3-Chloroallyl aldehyde <=> trans-3-Chloro-2-propene-1-ol. trans-3-Chloro-2-propene-1-ol + NAD+ <=> trans-3-Chloroallyl aldehyde + NADH + H+ (R05233, EC 1.1.1.1). Catalysed by S-(hydroxymethyl)glutathione dehydrogenase / alcohol dehydrogenase: SAZ_11640, SAZ_15300; alcohol dehydrogenase, propanol-preferring: SAZ_02530, SAZ_38650.
- cis-3-Chloroacrylic acid <=> cis-3-Chloroallyl aldehyde. cis-3-Chloroallyl aldehyde + H2O <=> cis-3-Chloroacrylic acid + 2 H+ (R05238, EC 1.2.1.3). Catalysed by aldehyde dehydrogenase (NAD+): SAZ_11645, SAZ_15390, SAZ_24315, SAZ_27160.
- cis-3-Chloroallyl aldehyde <=> cis-3-Chloro-2-propene-1-ol. cis-3-Chloro-2-propene-1-ol + NAD+ <=> cis-3-Chloroallyl aldehyde + NADH + H+ (R05234, EC 1.1.1.1). Catalysed by S-(hydroxymethyl)glutathione dehydrogenase / alcohol dehydrogenase: SAZ_11640, SAZ_15300; alcohol dehydrogenase, propanol-preferring: SAZ_02530, SAZ_38650.
- Chloroacetic acid <=> Chloroacetaldehyde. Chloroacetaldehyde + NAD+ + H2O <=> Chloroacetic acid + NADH + H+ (R05286, EC 1.2.1.3). Catalysed by aldehyde dehydrogenase (NAD+): SAZ_11645, SAZ_15390, SAZ_24315, SAZ_27160.
- Chloroacetic acid <=> Glycolate. Chloroacetic acid + H2O <=> Glycolate + Hydrochloric acid (R05287, EC 3.8.1.3). Catalysed by haloacetate dehalogenase: SAZ_32535.
- Adipate semialdehyde <=> Adipate. Adipate semialdehyde + NADP+ + H2O <=> Adipate + NADPH + H+ (R05099, EC 1.2.1.4). Catalysed by NADP-dependent aldehyde dehydrogenase: SAZ_13230.
- cis-2-Chloro-4-carboxymethylenebut-2-en-1,4-olide <=> 2-Chloromaleylacetate. cis-2-Chloro-4-carboxymethylenebut-2-en-1,4-olide + H2O <=> 2-Chloromaleylacetate (R05511, EC 3.1.1.45). Catalysed by carboxymethylenebutenolidase: SAZ_23135, SAZ_40425.
- Cobalt-precorrin 3 <=> Cobalt-precorrin 4. Cobalt-precorrin 3 + S-Adenosyl-L-methionine <=> Cobalt-precorrin 4 + S-Adenosyl-L-homocysteine (R05809, EC 2.1.1.131). Catalysed by precorrin-2 C20-methyltransferase / precorrin-3B C17-methyltransferase: SAZ_21880.
- L-Allothreonine <=> Glycine. L-Allothreonine <=> Glycine + Acetaldehyde (R06171, EC 4.1.2.48). Catalysed by threonine aldolase: SAZ_09745.
- (R,R)-Tartaric acid <=> 2-Hydroxy-3-oxosuccinate. (R,R)-Tartaric acid + NAD+ <=> 2-Hydroxy-3-oxosuccinate + NADH + H+ (R06180, EC 1.1.1.93). Catalysed by tartrate dehydrogenase/decarboxylase / D-malate dehydrogenase: SAZ_03695.
- (R)-Lipoate <=> Lipoyl-AMP. ATP + (R)-Lipoate <=> Diphosphate + Lipoyl-AMP (R07770, EC 6.3.1.20). Catalysed by lipoate---protein ligase: SAZ_33360.
- 4-Fluoromuconolactone <=> 2-Maleylacetate. 4-Fluoromuconolactone + H2O <=> 2-Maleylacetate + Hydrofluoric acid (R08121, EC 3.1.1.45). Catalysed by carboxymethylenebutenolidase: SAZ_23135, SAZ_40425.
- 7,9,12-Decaketide intermediate 4 <=> 7,9,12-Decaketide intermediate 5. 7,9,12-Decaketide intermediate 4 + NADPH + H+ <=> 7,9,12-Decaketide intermediate 5 + NADP+ (R09264, EC 1.1.1.-). Catalysed by ketoreductase: SAZ_34285.
- 1D-chiro-Inositol <=> 1-Keto-D-chiro-inositol. 1D-chiro-Inositol + NAD+ <=> 1-Keto-D-chiro-inositol + NADH + H+ (R09951, EC 1.1.1.369). Catalysed by myo-inositol 2-dehydrogenase / D-chiro-inositol 1-dehydrogenase: SAZ_17155, SAZ_17175.
- Linamarin <=> Acetone cyanohydrin. Linamarin + H2O <=> Acetone cyanohydrin + beta-D-Glucose (R10040, EC 3.2.1.21). Catalysed by beta-glucosidase: SAZ_15810, SAZ_36290; beta-glucosidase: SAZ_16355.
- (S)-2-Aminobutanoate <=> 2-Oxobutanoate. (S)-2-Aminobutanoate + 2-Oxoglutarate <=> 2-Oxobutanoate + L-Glutamate (R10991, EC 2.6.1.42). Catalysed by branched-chain amino acid aminotransferase: SAZ_10595, SAZ_29875, SAZ_39330.
- (S)-2-Aminobutanoate <=> gamma-L-Glutamyl-L-2-aminobutyrate. ATP + L-Glutamate + (S)-2-Aminobutanoate <=> ADP + Orthophosphate + gamma-L-Glutamyl-L-2-aminobutyrate (R10993, EC 6.3.2.2). Catalysed by glutamate---cysteine ligase: SAZ_35735.
- (R)-Lipoate <=> Enzyme N6-(lipoyl)lysine. ATP + (R)-Lipoate + [Lipoyl-carrier protein]-L-lysine <=> Protein N6-(lipoyl)lysine + AMP + Diphosphate (R11143, EC 6.3.1.20). Catalysed by lipoate---protein ligase: SAZ_33360.
- (R)-Lipoate <=> Lipoylprotein. ATP + (R)-Lipoate + Glycine cleavage system H <=> Lipoylprotein + AMP + Diphosphate (R12433, EC 6.3.1.20). Catalysed by lipoate---protein ligase: SAZ_33360.
- Dihydrolipoate <=> Dihydrolipoyl-AMP. ATP + Dihydrolipoate <=> Dihydrolipoyl-AMP + Diphosphate (R12434). Catalysed by lipoate---protein ligase: SAZ_33360.
- Bilirubin <=> Biliverdin. Bilirubin + Oxidised coenzyme F420-(gamma-Glu)n <=> Biliverdin + Reduced coenzyme F420-(gamma-Glu)n (R12481, EC 1.3.98.-). Catalysed by F420H(2)-dependent biliverdin reductase: SAZ_09355.
- Daidzin <=> Daidzein. Daidzin + H2O <=> Daidzein + beta-D-Glucose (R13051, EC 3.2.1.21). Catalysed by beta-glucosidase: SAZ_15810, SAZ_36290; beta-glucosidase: SAZ_16355.
- 2-Aminoethylphosphonate <=> Phosphonoacetaldehyde. 2-Aminoethylphosphonate + Oxygen + H2O <=> Phosphonoacetaldehyde + Ammonia + Hydrogen peroxide (R13389, EC 1.5.3.27). Catalysed by 2-(methylaminoethyl)phosphonate oxidase: SAZ_17640, SAZ_37410.
- Acyl-[acyl-carrier protein] + Malonyl-[acyl-carrier protein] <=> 3-Oxoacyl-[acyl-carrier protein] + CO2 + Acyl-carrier protein (R02768, EC 2.3.1.179). Catalysed by 3-oxoacyl-[acyl-carrier-protein] synthase II: SAZ_06670, SAZ_15785, SAZ_24795, SAZ_24805, SAZ_39095.

## Other genes on the map
- SAZ_18995: stearoyl-CoA 9-desaturase [K00507; EC 1.14.19.1]
- SAZ_29000: F0F1 ATP synthase subunit [K02108]
- SAZ_29010: F0F1 ATP synthase subunit [K02109]
- SAZ_29005: ATP synthase subunit [K02110]
- SAZ_29020: F0F1 ATP synthase subunit alpha [K02111; EC 7.1.2.2, 7.2.2.1]
- SAZ_29030: ATP synthase subunit beta [K02112; EC 7.1.2.2, 7.2.2.1]
- SAZ_29035: F0F1 ATP synthase subunit epsilon [K02114]
- SAZ_29025: F0F1 ATP synthase subunit gamma [K02115]
- SAZ_04530: cytochrome [K02274; EC 7.1.1.9]
- SAZ_11905: cytochrome [K02274; EC 7.1.1.9]
- SAZ_14495: hypothetical protein [K02274; EC 7.1.1.9]
- SAZ_14505: cytochrome [K02274; EC 7.1.1.9]
- SAZ_14510: hypothetical protein [K02274; EC 7.1.1.9]
- SAZ_15440: cytochrome [K02274; EC 7.1.1.9]
- SAZ_15445: hypothetical protein [K02274; EC 7.1.1.9]
- SAZ_14515: cytochrome [K02275; EC 7.1.1.9]
- SAZ_14475: cytochrome [K02276; EC 7.1.1.9]
- SAZ_28545: glucosamine-6-phosphate deaminase [K02564; EC 3.5.99.6]
- SAZ_14180: cell division protein [K03587; EC 3.4.16.4]
- SAZ_06645: dehydrogenase [K03885; EC 1.6.5.9]
- SAZ_18810: NADH dehydrogenase [K03885; EC 1.6.5.9]
- SAZ_21055: NADH dehydrogenase [K03885; EC 1.6.5.9]
- SAZ_24995: FAD-dependent pyridine nucleotide-disulfide oxidoreductase [K03885; EC 1.6.5.9]
- SAZ_14470: cystathionine beta-lyase [K03889; EC 7.1.1.8]
- SAZ_14465: ubiquinol-cytochrome [K03890; EC 7.1.1.8]
- SAZ_14460: menaquinol-cytochrome [K03891; EC 7.1.1.8]
- SAZ_16725: penicillin-binding protein [K05364]
- SAZ_22290: penicillin-binding protein [K05364]
- SAZ_27265: penicillin-binding protein [K05364]
- SAZ_28895: penicillin-binding protein [K05364]
- SAZ_22550: penicillin-binding protein [K05366; EC 2.4.99.28, 3.4.16.4]
- SAZ_27685: penicillin-binding protein [K05366; EC 2.4.99.28, 3.4.16.4]
- SAZ_01985: D-alanyl-D-alanine carboxypeptidase [K07258; EC 3.4.16.4]
- SAZ_06765: D-Ala-D-Ala carboxypeptidase [K07258; EC 3.4.16.4]
- SAZ_19620: D-alanyl-D-alanine carboxypeptidase [K07258; EC 3.4.16.4]
- SAZ_20650: D-alanyl-D-alanine carboxypeptidase [K07258; EC 3.4.16.4]
- SAZ_26830: D-Ala-D-Ala carboxypeptidase [K07258; EC 3.4.16.4]
- SAZ_35400: D-alanyl-D-alanine carboxypeptidase [K07258; EC 3.4.16.4]
- SAZ_36925: D-alanyl-D-alanine carboxypeptidase [K07258; EC 3.4.16.4]
- SAZ_24375: D-alanyl-D-alanine carboxypeptidase [K07259; EC 3.4.16.4, 3.4.21.-]
- SAZ_41795: D-alanyl-D-alanine carboxypeptidase [K07259; EC 3.4.16.4, 3.4.21.-]
- SAZ_00240: lysine/ornithine N-monooxygenase [K10531; EC 1.14.13.195, 1.14.13.196]
- SAZ_42565: lysine/ornithine N-monooxygenase [K10531; EC 1.14.13.195, 1.14.13.196]
- SAZ_06760: hypothetical protein [K14340; EC 2.4.1.-]
- SAZ_19615: hypothetical protein [K14340; EC 2.4.1.-]
- SAZ_23670: DoxX family protein [K16937; EC 1.8.5.2]
- SAZ_26460: membrane protein [K16937; EC 1.8.5.2]
- SAZ_40780: acyltransferase [K19200]
- SAZ_38505: acid phosphatase [K21302; EC 3.1.3.64]
- SAZ_06700: phosphorylcholine phosphatase [K21830; EC 3.1.3.75]
- SAZ_14490: cytochrome [K27109; EC 7.1.1.9]
- SAZ_14500: cytochrome [K27109; EC 7.1.1.9]

This pathway is Metabolic pathways - Streptomyces noursei ZPM.
KEGG pathway sall01100

## Modules complete in this genome
- Valine/isoleucine biosynthesis, pyruvate => valine / 2-oxobutanoate => isoleucine (M00019)
- Serine biosynthesis, glycerate-3P => serine (M00020)
- GABA (gamma-Aminobutyrate) shunt (M00027)
- C10-C20 isoprenoid biosynthesis, bacteria (M00364)
- C10-C20 isoprenoid biosynthesis, archaea (M00365)
- Histidine biosynthesis, PRPP => histidine (M00026)
- Ornithine biosynthesis, glutamate => ornithine (M00028)
- Methionine degradation (M00035)
- De novo purine biosynthesis, PRPP + glutamine => IMP (M00048)
- Adenine ribonucleotide biosynthesis, IMP => ADP,ATP (M00049)
- Guanine ribonucleotide biosynthesis, IMP => GDP,GTP (M00050)
- Pyrimidine ribonucleotide biosynthesis, UMP => UDP/UTP,CDP/CTP (M00052)
- Ectoine biosynthesis, aspartate => ectoine (M00033)
- Deoxyribonucleotide biosynthesis, ADP/GDP/CDP/UDP => dATP/dGTP/dCTP/dUTP (M00053)
- Leucine degradation, leucine => acetoacetate + acetyl-CoA (M00036)
- beta-Oxidation, acyl-CoA synthesis (M00086)
- Cysteine biosynthesis, homocysteine + serine => cysteine (M00338)
- NADH:quinone oxidoreductase, prokaryotes (M00144)
- Succinate dehydrogenase, prokaryotes (M00149)
- Citrate cycle, first carbon oxidation, oxaloacetate => 2-oxoglutarate (M00010)
- Citrate cycle, second carbon oxidation, 2-oxoglutarate => oxaloacetate (M00011)
- Glyoxylate cycle (M00012)
- Glycolysis, core module involving three-carbon compounds (M00002)
- Gluconeogenesis, oxaloacetate => fructose-6P (M00003)
- Pentose phosphate pathway (Pentose phosphate cycle) (M00004)
- PRPP biosynthesis, ribose-5P => PRPP (M00005)
- Pentose phosphate pathway, oxidative phase, glucose-6P => ribulose-5P (M00006)
- Glycolysis (Embden-Meyerhof pathway), glucose => pyruvate (M00001)
- NAD biosynthesis, aspartate => quinolinate => NAD (M00115)
- Pantothenate biosynthesis, valine/L-aspartate => pantothenate (M00119)
- Pentose phosphate pathway, non-oxidative phase, fructose-6P => ribose-5P (M00007)
- Citrate cycle (TCA cycle, Krebs cycle) (M00009)
- Proline biosynthesis, glutamate => proline (M00015)
- Lysine biosynthesis, succinyl-DAP pathway, aspartate => lysine (M00016)
- Threonine biosynthesis, aspartate => homoserine => threonine (M00018)
- Coenzyme A biosynthesis, pantothenate => CoA (M00120)
- Heme biosynthesis, plants and bacteria, glutamate => heme (M00121)
- Biotin biosynthesis, pimeloyl-ACP/CoA => biotin (M00123)
- C5 isoprenoid biosynthesis, non-mevalonate pathway (M00096)
- Propanoyl-CoA metabolism, propanoyl-CoA => succinyl-CoA (M00741)
- Assimilatory sulfate reduction, sulfate => H2S (M00176)
- Type II polyketide backbone biosynthesis, acyl-CoA + malonyl-CoA => polyketide (M00778)
- Purine degradation, xanthine => urea (M00546)
- Cytochrome bc1 complex respiratory unit (M00151)
- Cytochrome c oxidase, prokaryotes (M00155)
- Glycine cleavage system (M00621)
- UDP-Gal biosynthesis, Gal => UDP-Gal (M00554)
- Dissimilatory nitrate reduction, nitrate => ammonia (M00530)
- Isoleucine biosynthesis, threonine => 2-oxobutanoate => isoleucine (M00570)
- Phosphate acetyltransferase-acetate kinase pathway, acetyl-CoA => acetate (M00579)
- Leucine biosynthesis, 2-oxoisovalerate => 2-oxoisocaproate (M00432)
- Fatty acid biosynthesis, elongation (M00083)
- CAM (Crassulacean acid metabolism), dark (M00168)
- Pyruvate oxidation, pyruvate => acetyl-CoA (M00307)
- beta-Oxidation (M00087)
- Phosphatidylethanolamine (PE) biosynthesis, PA => PS => PE (M00093)
- Arginine biosynthesis, ornithine => arginine (M00844)
- Siroheme biosynthesis, glutamyl-tRNA => siroheme (M00846)
- dTDP-L-Rha biosynthesis, Glc-1P => dTDP-L-Rha (M00793)
- Lipoic acid biosynthesis, plants and bacteria, octanoyl-ACP => dihydrolipoyl-E2/H (M00881)
- Pyrimidine deoxyribonucleotide biosynthesis, UDP => dTTP (M00938)
- Proline degradation, proline => glutamate (M00970)
- Proline metabolism (M00972)
- Guanine ribonucleotide degradation, GMP => Urate (M00959)
- Heme biosynthesis, bacteria, glutamyl-tRNA => coproporphyrin III => heme (M00926)
- UDP-GlcNAc biosynthesis, prokaryotes, Fru-6P => UDP-GlcNAc (M00909)
- Adenine ribonucleotide degradation, AMP => Urate (M00958)
- Pyridoxal phosphate biosynthesis, R5P + glyceraldehyde-3P + glutamine => pyridoxal-P (M00916)
- Menaquinone biosynthesis, futalosine pathway (M00930)
- UDP-MurNAc biosynthesis, Fru-6P => UDP-MurNAc (M00995)
- Deferoxamine biosynthesis, lysine => deferoxamine E/B (M01053)
- Ornithine-ammonia cycle (M00978)
- GDP-D-Rha4N biosynthesis, Fru-6P => GDP-D-Rha4N (M01006)
- Methylcitrate cycle (M00982)
- GDP-Man biosynthesis, Fru-6P => GDP-Man (M01000)

## Related pathways
- Glycolysis / Gluconeogenesis; Citrate cycle (TCA cycle); Pentose phosphate pathway; Pentose and glucuronate interconversions; Fructose and mannose metabolism; Galactose metabolism; Ascorbate and aldarate metabolism; Fatty acid biosynthesis; Fatty acid degradation; Steroid biosynthesis; Ubiquinone and other terpenoid-quinone biosynthesis; Oxidative phosphorylation; Arginine biosynthesis; Purine metabolism; Pyrimidine metabolism; Alanine, aspartate and glutamate metabolism; Tetracycline biosynthesis; Glycine, serine and threonine metabolism; Monobactam biosynthesis; Cysteine and methionine metabolism; Valine, leucine and isoleucine degradation; Valine, leucine and isoleucine biosynthesis; Lysine biosynthesis; Lysine degradation; Penicillin and cephalosporin biosynthesis; Arginine and proline metabolism; Carbapenem biosynthesis; Histidine metabolism; Tyrosine metabolism; Phenylalanine metabolism; Chlorocyclohexane and chlorobenzene degradation; Benzoate degradation; Fluorobenzoate degradation; Tryptophan metabolism; Phenylalanine, tyrosine and tryptophan biosynthesis; Novobiocin biosynthesis; Staurosporine biosynthesis; Phenazine biosynthesis; beta-Alanine metabolism; Taurine and hypotaurine metabolism; Phosphonate and phosphinate metabolism; Selenocompound metabolism; Cyanoamino acid metabolism; D-Amino acid metabolism; Glutathione metabolism; Starch and sucrose metabolism; Other glycan degradation; Other types of O-glycan biosynthesis; Mannose type O-glycan biosynthesis; Amino sugar and nucleotide sugar metabolism; Streptomycin biosynthesis; Polyketide sugar unit biosynthesis; Acarbose and validamycin biosynthesis; O-Antigen nucleotide sugar biosynthesis; O-Antigen repeat unit biosynthesis; Exopolysaccharide biosynthesis; Peptidoglycan biosynthesis; Teichoic acid biosynthesis; Glycerolipid metabolism; Inositol phosphate metabolism; Glycerophospholipid metabolism; Arachidonic acid metabolism; alpha-Linolenic acid metabolism; Sphingolipid metabolism; Pyruvate metabolism; Dioxin degradation; Xylene degradation; Toluene degradation; Chloroalkane and chloroalkene degradation; Naphthalene degradation; Aminobenzoate degradation; Glyoxylate and dicarboxylate metabolism; Nitrotoluene degradation; Propanoate metabolism; Styrene degradation; Butanoate metabolism; C5-Branched dibasic acid metabolism; One carbon pool by folate; Methane metabolism; Thiamine metabolism; Riboflavin metabolism; Vitamin B6 metabolism; Nicotinate and nicotinamide metabolism; Pantothenate and CoA biosynthesis; Biotin metabolism; Lipoic acid metabolism; Folate biosynthesis; Porphyrin metabolism; Terpenoid backbone biosynthesis; Limonene degradation; Carotenoid biosynthesis; Pinene, camphor and geraniol degradation; Sesquiterpenoid and triterpenoid biosynthesis; Nitrogen metabolism; Sulfur metabolism; Caprolactam degradation; Degradation of flavonoids; Steroid degradation; Biosynthesis of various other secondary metabolites; Biosynthesis of various antibiotics; Biosynthesis of various plant secondary metabolites; Biosynthesis of unsaturated fatty acids; Biosynthesis of siderophore group nonribosomal peptides; Biosynthesis of vancomycin group antibiotics; Biosynthesis of type II polyketide backbone; Biosynthesis of type II polyketide products; Biosynthesis of enediyne antibiotics
